Pterin biosynthesis in Shewanella sediminis
Subsystem of Shewanella_sediminis_HAW-EB3_SEED_model (yw595/SEED), a genome-scale metabolic model of Shewanella sediminis. It holds 8 reactions and 4 genes.

1. GTP 7,8-8,9-dihydrolase, EC 3.5.4.16
   H2O + GTP → Formamidopyrimidine nucleoside triphosphate  (cytosol)
   Genes: peg.335

2. Formamidopyrimidine nucleoside triphosphate 7,8-8,9-dihydrolase, EC 3.5.4.16
   H2O + Formamidopyrimidine nucleoside triphosphate ⇌ Formate + H+ + 2,5-Diaminopyrimidine nucleoside triphosphate  (cytosol)
   Genes: peg.335

3. GTP 7,8-8,9-dihydrolase, EC 3.5.4.16
   2,5-Diaminopyrimidine nucleoside triphosphate ⇌ 2,5-Diamino-6-(5'-triphosphoryl-3',4'-trihydroxy-2'-oxopentyl)- amino-4-oxopyrimidine  (cytosol)
   Genes: peg.335

4. 2-Amino-4-hydroxy-6-(erythro-1,2,3-trihydroxypropyl), EC 3.5.4.16
   2,5-Diamino-6-(5'-triphosphoryl-3',4'-trihydroxy-2'-oxopentyl)- amino-4-oxopyrimidine → H2O + 7,8-Dihydroneopterin 3'-triphosphate  (cytosol)
   Genes: peg.335

5. NADH:6,7-dihydropteridine oxidoreductase, EC 1.5.1.34
   NADH + H+ + Dihydrobiopterin ⇌ NAD + Tetrahydrobiopterin  (cytosol)
   Genes: peg.3361

6. NADPH:6,7-dihydropteridine oxidoreductase, EC 1.5.1.34
   NADPH + H+ + Dihydrobiopterin ⇌ NADP + Tetrahydrobiopterin  (cytosol)
   Genes: peg.3361

7. L-phenylalanine,tetrahydrobiopterin:oxygen, EC 1.14.16.1
   O2 + L-Phenylalanine + Tetrahydrobiopterin → L-Tyrosine + 4a-Hydroxytetrahydrobiopterin  (cytosol)
   Genes: peg.2588

8. 4a-hydroxytetrahydrobiopterin hydro-lyase, EC 4.2.1.96
   4a-Hydroxytetrahydrobiopterin ⇌ H2O + Dihydrobiopterin  (cytosol)
   Genes: peg.2587